One subsystem of P1_D9 (Mvgnu/glyclact), a genome-scale metabolic model of an organism or community that the file does not name: 282 reactions and 16 genes (part 2 of 2).
The model file names no subsystems; reactions are grouped by the subsystem or pathway that their identifiers have in BiGG, VMH, KEGG or MetaCyc, so a group may be only a fragment of its pathway.

141. Glycerol-2-phosphate transport via diffusion (extracellular to periplasm)
   Glycerol 2-phosphate [extracellular space] <=> Glycerol 2-phosphate [periplasm]
   Genes: CLLMHNFB_00332 or CLLMHNFB_00944 or CLLMHNFB_02395 or CLLMHNFB_02688 or CLLMHNFB_02784 or CLLMHNFB_03451

142. Glycerol-3-phosphate transport via diffusion (extracellular to periplasm)
   Glycerol 3-phosphate [extracellular space] <=> Glycerol 3-phosphate [periplasm]
   Genes: CLLMHNFB_00332 or CLLMHNFB_00944 or CLLMHNFB_02395 or CLLMHNFB_02688 or CLLMHNFB_02784 or CLLMHNFB_03451

143. D-glycerate transport via diffusion (extracellular to periplasm)
   (R)-Glycerate [extracellular space] <=> (R)-Glycerate [periplasm]
   Genes: CLLMHNFB_00332 or CLLMHNFB_00944 or CLLMHNFB_02395 or CLLMHNFB_02688 or CLLMHNFB_02784 or CLLMHNFB_03451

144. Glycolate transport via diffusion (extracellular to periplasm)
   Glycolate [extracellular space] <=> Glycolate [periplasm]
   Genes: CLLMHNFB_00332 or CLLMHNFB_00944 or CLLMHNFB_02395 or CLLMHNFB_02688 or CLLMHNFB_02784 or CLLMHNFB_03451

145. Glycerol transport via diffusion (extracellular to periplasm)
   Glycerol [extracellular space] <=> Glycerol [periplasm]
   Genes: CLLMHNFB_00332 or CLLMHNFB_00944 or CLLMHNFB_00980 or CLLMHNFB_02056 or CLLMHNFB_02395 or CLLMHNFB_02688 or CLLMHNFB_02784 or CLLMHNFB_03451 or CLLMHNFB_04271

146. Glycine transport via diffusion (extracellular to periplasm)
   Glycine [extracellular space] <=> Glycine [periplasm]
   Genes: CLLMHNFB_00332 or CLLMHNFB_00944 or CLLMHNFB_02395 or CLLMHNFB_02688 or CLLMHNFB_02784 or CLLMHNFB_03451

147. GMP transport via diffusion (extracellular to periplasm)
   GMP [extracellular space] <=> GMP [periplasm]
   Genes: CLLMHNFB_00332 or CLLMHNFB_00944 or CLLMHNFB_02395 or CLLMHNFB_02688 or CLLMHNFB_02784 or CLLMHNFB_03451

148. Guanosine transport via diffusion (extracellular to periplasm)
   Guanosine [extracellular space] <=> Guanosine [periplasm]
   Genes: CLLMHNFB_00332 or CLLMHNFB_00944 or CLLMHNFB_02395 or CLLMHNFB_02688 or CLLMHNFB_02784 or CLLMHNFB_03451

149. Glutathione transport via diffusion (extracellular to periplasm)
   Reduced glutathione [extracellular space] <=> Reduced glutathione [periplasm]
   Genes: CLLMHNFB_00332 or CLLMHNFB_00944 or CLLMHNFB_02395 or CLLMHNFB_02688 or CLLMHNFB_02784 or CLLMHNFB_03451

150. GTP transport via diffusion (extracellular to periplasm)
   GTP [extracellular space] <=> GTP [periplasm]
   Genes: CLLMHNFB_00332 or CLLMHNFB_00944 or CLLMHNFB_02395 or CLLMHNFB_02688 or CLLMHNFB_02784 or CLLMHNFB_03451

151. Hydrogen peroxide transport via diffusion (external)
   Hydrogen peroxide [extracellular space] <=> Hydrogen peroxide [periplasm]
   Genes: CLLMHNFB_00332 or CLLMHNFB_00944 or CLLMHNFB_02395 or CLLMHNFB_02688 or CLLMHNFB_02784 or CLLMHNFB_03451 (can also be spontaneous)

152. H2O transport via diffusion (extracellular to periplasm)
   H2O [extracellular space] <=> H2O [periplasm]
   Genes: CLLMHNFB_00093 or CLLMHNFB_00332 or CLLMHNFB_00354 or CLLMHNFB_00944 or CLLMHNFB_02056 or CLLMHNFB_02395 or CLLMHNFB_02688 or CLLMHNFB_02784 or CLLMHNFB_02819 or CLLMHNFB_03451 or CLLMHNFB_04149 or CLLMHNFB_04271 (can also be spontaneous)

153. H2s transport via diffusion (extracellular to periplasm)
   Hydrogen sulfide [extracellular space] <=> Hydrogen sulfide [periplasm]
   Genes: CLLMHNFB_00332 or CLLMHNFB_00944 or CLLMHNFB_02395 or CLLMHNFB_02688 or CLLMHNFB_02784 or CLLMHNFB_03451

154. Hydrogen transport via diffusion (extracellular to periplasm)
   Hydrogen [extracellular space] <=> Hydrogen [periplasm]
   Genes: CLLMHNFB_00332 or CLLMHNFB_00944 or CLLMHNFB_02056 or CLLMHNFB_02395 or CLLMHNFB_02688 or CLLMHNFB_02784 or CLLMHNFB_03451 or CLLMHNFB_04271

155. 3-hydroxycinnamic acid transport via diffusion (extracellular to periplasm)
   3-hydroxycinnamic acid [extracellular space] <=> 3-hydroxycinnamic acid [periplasm]
   Genes: CLLMHNFB_00332 or CLLMHNFB_00944 or CLLMHNFB_02395 or CLLMHNFB_02688 or CLLMHNFB_02784 or CLLMHNFB_03451

156. Mercury (Hg+2) transport via diffusion (extracellular to periplasm)
   Mercury charged 2 [extracellular space] <=> Mercury charged 2 [periplasm]
   Genes: CLLMHNFB_00332 or CLLMHNFB_00944 or CLLMHNFB_02395 or CLLMHNFB_02688 or CLLMHNFB_02784 or CLLMHNFB_03451

157. L-histidine transport via diffusion (extracellular to periplasm)
   L-Histidine [extracellular space] <=> L-Histidine [periplasm]
   Genes: CLLMHNFB_00332 or CLLMHNFB_00944 or CLLMHNFB_02395 or CLLMHNFB_02688 or CLLMHNFB_02784 or CLLMHNFB_03451

158. L-homoserine transport via diffusion (extracellular to periplasm)
   L-Homoserine [extracellular space] <=> L-Homoserine [periplasm]
   Genes: CLLMHNFB_00332 or CLLMHNFB_00944 or CLLMHNFB_02395 or CLLMHNFB_02688 or CLLMHNFB_02784 or CLLMHNFB_03451

159. 3-(3-hydroxyphenyl)propionate transport via diffusion (extracellular to periplasm)
   3-(3-hydroxy-phenyl)propionate [extracellular space] <=> 3-(3-hydroxy-phenyl)propionate [periplasm]
   Genes: CLLMHNFB_00332 or CLLMHNFB_00944 or CLLMHNFB_02395 or CLLMHNFB_02688 or CLLMHNFB_02784 or CLLMHNFB_03451

160. Hexanoate transport via diffusion (extracellular to periplasm)
   Hexanoate (n-C6:0) [extracellular space] <=> Hexanoate (n-C6:0) [periplasm]
   Genes: CLLMHNFB_00332 or CLLMHNFB_00944 or CLLMHNFB_02395 or CLLMHNFB_02688 or CLLMHNFB_02784 or CLLMHNFB_03451

161. Hypoxanthine transport via diffusion (extracellular to periplasm)
   Hypoxanthine [extracellular space] <=> Hypoxanthine [periplasm]
   Genes: CLLMHNFB_00332 or CLLMHNFB_00944 or CLLMHNFB_02056 or CLLMHNFB_02395 or CLLMHNFB_02688 or CLLMHNFB_02784 or CLLMHNFB_03451 or CLLMHNFB_04271

162. Proton transport via diffusion (extracellular to periplasm)
   H+ [extracellular space] <=> H+ [periplasm]
   Genes: CLLMHNFB_00332 or CLLMHNFB_00944 or CLLMHNFB_02056 or CLLMHNFB_02395 or CLLMHNFB_02688 or CLLMHNFB_02784 or CLLMHNFB_03451 or CLLMHNFB_04271

163. Citrate transport via diffusion extracellular to periplasm
   Isocitrate [extracellular space] <=> Isocitrate [periplasm]
   Genes: CLLMHNFB_00944 or CLLMHNFB_02395 or CLLMHNFB_02784 or CLLMHNFB_03451

164. L-idonate transport via diffusion (extracellular to periplasm)
   L-Idonate [extracellular space] <=> L-Idonate [periplasm]
   Genes: CLLMHNFB_00332 or CLLMHNFB_00944 or CLLMHNFB_02395 or CLLMHNFB_02688 or CLLMHNFB_02784 or CLLMHNFB_03451

165. L-isoleucine transport via diffusion (extracellular to periplasm)
   L-Isoleucine [extracellular space] <=> L-Isoleucine [periplasm]
   Genes: CLLMHNFB_00332 or CLLMHNFB_00944 or CLLMHNFB_02056 or CLLMHNFB_02395 or CLLMHNFB_02688 or CLLMHNFB_02784 or CLLMHNFB_03451 or CLLMHNFB_04271

166. IMP transport via diffusion (extracellular to periplasm)
   IMP [extracellular space] <=> IMP [periplasm]
   Genes: CLLMHNFB_00332 or CLLMHNFB_00944 or CLLMHNFB_02395 or CLLMHNFB_02688 or CLLMHNFB_02784 or CLLMHNFB_03451

167. Indole transport via diffusion (extracellular to periplasm)
   Indole [extracellular space] <=> Indole [periplasm]
   Genes: CLLMHNFB_00332 or CLLMHNFB_00944 or CLLMHNFB_02395 or CLLMHNFB_02688 or CLLMHNFB_02784 or CLLMHNFB_03451

168. Inositol transport via diffusion (extracellular to periplasm)
   Myo-Inositol [extracellular space] <=> Myo-Inositol [periplasm]
   Genes: CLLMHNFB_00332 or CLLMHNFB_00944 or CLLMHNFB_02395 or CLLMHNFB_02688 or CLLMHNFB_02784 or CLLMHNFB_03451

169. Isethionate transport via diffusion (extracellular to periplasm)
   Isethionic acid [extracellular space] <=> Isethionic acid [periplasm]
   Genes: CLLMHNFB_00332 or CLLMHNFB_00944 or CLLMHNFB_02056 or CLLMHNFB_02395 or CLLMHNFB_02688 or CLLMHNFB_02784 or CLLMHNFB_03451 or CLLMHNFB_04271

170. Potassium transport via diffusion (extracellular to periplasm)
   Potassium [extracellular space] <=> Potassium [periplasm]
   Genes: CLLMHNFB_00332 or CLLMHNFB_00944 or CLLMHNFB_02056 or CLLMHNFB_02395 or CLLMHNFB_02688 or CLLMHNFB_02784 or CLLMHNFB_03451 or CLLMHNFB_04271

171. L-alanyl-D-glutamate transport via diffusion (extracellular to periplasm)
   L-alanine-D-glutamate [extracellular space] <=> L-alanine-D-glutamate [periplasm]
   Genes: CLLMHNFB_00332 or CLLMHNFB_00944 or CLLMHNFB_02395 or CLLMHNFB_02784

172. L-alanyl-L-glutamate transport via diffusion (extracellular to periplasm)
   L-alanine-L-glutamate [extracellular space] <=> L-alanine-L-glutamate [periplasm]
   Genes: CLLMHNFB_00332 or CLLMHNFB_00944 or CLLMHNFB_02395 or CLLMHNFB_02784

173. Lactose transport via diffusion (extracellular to periplasm)
   Lactose [extracellular space] <=> Lactose [periplasm]
   Genes: CLLMHNFB_00332 or CLLMHNFB_00944 or CLLMHNFB_02395 or CLLMHNFB_02688 or CLLMHNFB_02784 or CLLMHNFB_03451

174. L-leucine transport via diffusion (extracellular to periplasm)
   L-Leucine [extracellular space] <=> L-Leucine [periplasm]
   Genes: CLLMHNFB_00332 or CLLMHNFB_00944 or CLLMHNFB_02056 or CLLMHNFB_02395 or CLLMHNFB_02688 or CLLMHNFB_02784 or CLLMHNFB_03451 or CLLMHNFB_04271

175. Lipoate transport via diffusion (extracellular to periplasm)
   Lipoate [extracellular space] <=> Lipoate [periplasm]
   Genes: CLLMHNFB_00332 or CLLMHNFB_00944 or CLLMHNFB_02395 or CLLMHNFB_02784

176. L-lysine transport via diffusion (extracellular to periplasm)
   L-Lysine [extracellular space] <=> L-Lysine [periplasm]
   Genes: CLLMHNFB_00332 or CLLMHNFB_00944 or CLLMHNFB_02056 or CLLMHNFB_02395 or CLLMHNFB_02688 or CLLMHNFB_02784 or CLLMHNFB_03451 or CLLMHNFB_04271

177. L-Lyxose transport via diffusion (extracellular to periplasm)
   L-Lyxose [extracellular space] <=> L-Lyxose [periplasm]
   Genes: CLLMHNFB_00332 or CLLMHNFB_00944 or CLLMHNFB_02395 or CLLMHNFB_02688 or CLLMHNFB_02784 or CLLMHNFB_03451

178. L-lactate transport via diffusion (extracellular to periplasm)
   L-Lactate [extracellular space] <=> L-Lactate [periplasm]
   Genes: CLLMHNFB_00332 or CLLMHNFB_00944 or CLLMHNFB_02395 or CLLMHNFB_02688 or CLLMHNFB_02784 or CLLMHNFB_03451

179. D-Malate transport via diffusion (extracellular to periplasm)
   D-Malate [extracellular space] <=> D-Malate [periplasm]
   Genes: CLLMHNFB_00332 or CLLMHNFB_00944 or CLLMHNFB_02395 or CLLMHNFB_02688 or CLLMHNFB_02784 or CLLMHNFB_03451

180. Malate transport via diffusion (extracellular to periplasm)
   L-Malate [extracellular space] <=> L-Malate [periplasm]
   Genes: CLLMHNFB_00332 or CLLMHNFB_00944 or CLLMHNFB_02395 or CLLMHNFB_02688 or CLLMHNFB_02784 or CLLMHNFB_03451

181. Mannose 6-phosphate transport via diffusion (extracellular to periplasm)
   D-Mannose 6-phosphate [extracellular space] <=> D-Mannose 6-phosphate [periplasm]
   Genes: CLLMHNFB_00332 or CLLMHNFB_00944 or CLLMHNFB_02395 or CLLMHNFB_02688 or CLLMHNFB_02784 or CLLMHNFB_03451

182. 2-O-alpha-mannosyl-D-glycerate transport via diffusion (extracellular to periplasm)
   2(alpha-D-Mannosyl)-D-glycerate [extracellular space] <=> 2(alpha-D-Mannosyl)-D-glycerate [periplasm]
   Genes: CLLMHNFB_00332 or CLLMHNFB_00944 or CLLMHNFB_02395 or CLLMHNFB_02688 or CLLMHNFB_02784 or CLLMHNFB_03451

183. D-mannose transport via diffusion (extracellular to periplasm)
   D-Mannose [extracellular space] <=> D-Mannose [periplasm]
   Genes: CLLMHNFB_00332 or CLLMHNFB_00944 or CLLMHNFB_02395 or CLLMHNFB_02688 or CLLMHNFB_02784 or CLLMHNFB_03451

184. Melibiose transport via diffusion (extracellular to periplasm)
   Melibiose [extracellular space] <=> Melibiose [periplasm]
   Genes: CLLMHNFB_00332 or CLLMHNFB_00944 or CLLMHNFB_02395 or CLLMHNFB_02688 or CLLMHNFB_02784 or CLLMHNFB_03451

185. Methanol transport via diffusion (extracellular to periplasm)
   Methanol [extracellular space] <=> Methanol [periplasm]
   Genes: CLLMHNFB_00332 or CLLMHNFB_00944 or CLLMHNFB_02056 or CLLMHNFB_02395 or CLLMHNFB_02784 or CLLMHNFB_04271 (can also be spontaneous)

186. D-methionine transport via diffusion (extracellular to periplasm)
   D-Methionine [extracellular space] <=> D-Methionine [periplasm]
   Genes: CLLMHNFB_00332 or CLLMHNFB_00944 or CLLMHNFB_02395 or CLLMHNFB_02688 or CLLMHNFB_02784 or CLLMHNFB_03451

187. L-methionine S-oxide diffusion (extracellular)
   L-Methionine Sulfoxide [extracellular space] <=> L-Methionine Sulfoxide [periplasm]
   Genes: CLLMHNFB_00332 or CLLMHNFB_00944 or CLLMHNFB_02395 or CLLMHNFB_02688 or CLLMHNFB_02784 or CLLMHNFB_03451

188. L-methionine R-oxide diffusion (extracellular)
   L-methionine-R-sulfoxide [extracellular space] <=> L-methionine-R-sulfoxide [periplasm]
   Genes: CLLMHNFB_00332 or CLLMHNFB_00944 or CLLMHNFB_02395 or CLLMHNFB_02688 or CLLMHNFB_02784 or CLLMHNFB_03451

189. L-methionine transport via diffusion (extracellular to periplasm)
   L-Methionine [extracellular space] <=> L-Methionine [periplasm]
   Genes: CLLMHNFB_00332 or CLLMHNFB_00944 or CLLMHNFB_02395 or CLLMHNFB_02688 or CLLMHNFB_02784 or CLLMHNFB_03451

190. Magnesium (Mg+2) transport via diffusion (extracellular to periplasm)
   Magnesium [extracellular space] <=> Magnesium [periplasm]
   Genes: CLLMHNFB_00332 or CLLMHNFB_00944 or CLLMHNFB_02056 or CLLMHNFB_02395 or CLLMHNFB_02688 or CLLMHNFB_02784 or CLLMHNFB_03451 or CLLMHNFB_04271

191. S-methyl-L-methionine transport via diffusion (extracellular to periplasm)
   S-Methyl-L-methionine [extracellular space] <=> S-Methyl-L-methionine [periplasm]
   Genes: CLLMHNFB_00332 or CLLMHNFB_00944 or CLLMHNFB_02395 or CLLMHNFB_02688 or CLLMHNFB_02784 or CLLMHNFB_03451

192. Mannitol transport via diffusion (extracellular to periplasm)
   D-Mannitol [extracellular space] <=> D-Mannitol [periplasm]
   Genes: CLLMHNFB_00332 or CLLMHNFB_00944 or CLLMHNFB_02395 or CLLMHNFB_02688 or CLLMHNFB_02784 or CLLMHNFB_03451

193. Manganese (Mn+2) transport via diffusion (extracellular to periplasm)
   Manganese [extracellular space] <=> Manganese [periplasm]
   Genes: CLLMHNFB_00332 or CLLMHNFB_00944 or CLLMHNFB_02056 or CLLMHNFB_02395 or CLLMHNFB_02688 or CLLMHNFB_02784 or CLLMHNFB_03451 or CLLMHNFB_04271

194. Molybdate transport via diffusion (extracellular to periplasm)
   Molybdate [extracellular space] <=> Molybdate [periplasm]
   Genes: CLLMHNFB_00332 or CLLMHNFB_00944 or CLLMHNFB_02056 or CLLMHNFB_02395 or CLLMHNFB_02688 or CLLMHNFB_02784 or CLLMHNFB_03451 or CLLMHNFB_04271

195. Methanesulfonate transport via diffusion (extracellular to periplasm)
   Methanesulfonate [extracellular space] <=> Methanesulfonate [periplasm]
   Genes: CLLMHNFB_00332 or CLLMHNFB_00944 or CLLMHNFB_02056 or CLLMHNFB_02395 or CLLMHNFB_02688 or CLLMHNFB_02784 or CLLMHNFB_03451 or CLLMHNFB_04271

196. Nitrious oxide transport via diffusion (extracellular to periplasm)
   Nitrous oxide [extracellular space] <=> Nitrous oxide [periplasm]
   Genes: CLLMHNFB_00332 or CLLMHNFB_00944 or CLLMHNFB_02395 or CLLMHNFB_02688 or CLLMHNFB_02784 or CLLMHNFB_03451

197. Nicotinic acid transport via diffusion (extracellular to periplasm)
   Nicotinate [extracellular space] <=> Nicotinate [periplasm]
   Genes: CLLMHNFB_00332 or CLLMHNFB_00944 or CLLMHNFB_02395 or CLLMHNFB_02688 or CLLMHNFB_02784 or CLLMHNFB_03451

198. Sodium transport via diffusion (extracellular to periplasm)
   Sodium [extracellular space] <=> Sodium [periplasm]
   Genes: CLLMHNFB_00332 or CLLMHNFB_00944 or CLLMHNFB_02056 or CLLMHNFB_02395 or CLLMHNFB_02688 or CLLMHNFB_02784 or CLLMHNFB_03451 or CLLMHNFB_04271

199. Ammonia transport via diffusion (extracellular to periplasm)
   Ammonium [extracellular space] <=> Ammonium [periplasm]
   Genes: CLLMHNFB_00332 or CLLMHNFB_00944 or CLLMHNFB_02056 or CLLMHNFB_02395 or CLLMHNFB_02688 or CLLMHNFB_02784 or CLLMHNFB_03451 or CLLMHNFB_04271 (can also be spontaneous)

200. Nickel transport via diffusion (extracellular to periplasm)
   Nickel [extracellular space] <=> Nickel [periplasm]
   Genes: CLLMHNFB_00332 or CLLMHNFB_00944 or CLLMHNFB_02056 or CLLMHNFB_02395 or CLLMHNFB_02688 or CLLMHNFB_02784 or CLLMHNFB_03451 or CLLMHNFB_04271

201. NMN transport via diffusion (extracellular to periplasm)
   NMN [extracellular space] <=> NMN [periplasm]
   Genes: CLLMHNFB_00332 or CLLMHNFB_00944 or CLLMHNFB_02395 or CLLMHNFB_02688 or CLLMHNFB_02784 or CLLMHNFB_03451

202. Nitrite transport via diffusion (extracellular to periplasm)
   Nitrite [extracellular space] <=> Nitrite [periplasm]
   Genes: CLLMHNFB_00332 or CLLMHNFB_00944 or CLLMHNFB_02056 or CLLMHNFB_02395 or CLLMHNFB_02688 or CLLMHNFB_02784 or CLLMHNFB_03451 or CLLMHNFB_04271

203. Nitrate transport via diffusion (extracellular to periplasm)
   Nitrate [extracellular space] <=> Nitrate [periplasm]
   Genes: CLLMHNFB_00332 or CLLMHNFB_00944 or CLLMHNFB_02056 or CLLMHNFB_02395 or CLLMHNFB_02688 or CLLMHNFB_02784 or CLLMHNFB_03451 or CLLMHNFB_04271

204. Nitric oxide transport via diffusion (extracellular to periplasm)
   Nitric oxide [extracellular space] <=> Nitric oxide [periplasm]
   Genes: CLLMHNFB_00332 or CLLMHNFB_00944 or CLLMHNFB_02395 or CLLMHNFB_02688 or CLLMHNFB_02784 or CLLMHNFB_03451

205. Superoxide anion transport via diffusion (extracellular to periplasm)
   Superoxide anion [extracellular space] <=> Superoxide anion [periplasm]
   Genes: CLLMHNFB_00332 or CLLMHNFB_00944 or CLLMHNFB_02395 or CLLMHNFB_02688 or CLLMHNFB_02784 or CLLMHNFB_03451

206. Oxygen transport via diffusion (extracellular to periplasm)
   O2 [extracellular space] <=> O2 [periplasm]
   Genes: CLLMHNFB_00332 or CLLMHNFB_00944 or CLLMHNFB_02395 or CLLMHNFB_02688 or CLLMHNFB_02784 or CLLMHNFB_03451 (can also be spontaneous)

207. Oxaloacetate transport via diffusion extracellular to periplasm, EC 5.3.2.2
   Oxaloacetate [extracellular space] <=> Oxaloacetate [periplasm]
   Genes: CLLMHNFB_00944 or CLLMHNFB_02395 or CLLMHNFB_02784 or CLLMHNFB_03451

208. Octanoate transport via diffusion (extracellular to periplasm)
   Octanoate (n-C8:0) [extracellular space] <=> Octanoate (n-C8:0) [periplasm]
   Genes: CLLMHNFB_00332 or CLLMHNFB_00944 or CLLMHNFB_02395 or CLLMHNFB_02688 or CLLMHNFB_02784 or CLLMHNFB_03451

209. Ornithine transport via diffusion (extracellular to periplasm)
   Ornithine [extracellular space] <=> Ornithine [periplasm]
   Genes: CLLMHNFB_00332 or CLLMHNFB_00944 or CLLMHNFB_02395 or CLLMHNFB_02688 or CLLMHNFB_02784 or CLLMHNFB_03451

210. Orotate transport via diffusion (extracellular to periplasm)
   Orotate [extracellular space] <=> Orotate [periplasm]
   Genes: CLLMHNFB_00332 or CLLMHNFB_00944 or CLLMHNFB_02395 or CLLMHNFB_02688 or CLLMHNFB_02784 or CLLMHNFB_03451

211. Phenethylacetaldehyde transport via diffusion (extracellular to periplasm)
   Phenylacetaldehyde [extracellular space] <=> Phenylacetaldehyde [periplasm]
   Genes: CLLMHNFB_00332 or CLLMHNFB_00944 or CLLMHNFB_02395 or CLLMHNFB_02688 or CLLMHNFB_02784 or CLLMHNFB_03451

212. Phenethylamine transport via diffusion (extracellular to periplasm)
   Phenethylamine [extracellular space] <=> Phenethylamine [periplasm]
   Genes: CLLMHNFB_00332 or CLLMHNFB_00944 or CLLMHNFB_02395 or CLLMHNFB_02688 or CLLMHNFB_02784 or CLLMHNFB_03451

213. Phosphoenolpyruvate transport via diffusion extracellular to periplasm
   Phosphoenolpyruvate [extracellular space] <=> Phosphoenolpyruvate [periplasm]
   Genes: CLLMHNFB_00944 or CLLMHNFB_02395 or CLLMHNFB_02784 or CLLMHNFB_03451

214. L-phenylalanine transport via diffusion (extracellular to periplasm)
   L-Phenylalanine [extracellular space] <=> L-Phenylalanine [periplasm]
   Genes: CLLMHNFB_00332 or CLLMHNFB_00944 or CLLMHNFB_02395 or CLLMHNFB_02688 or CLLMHNFB_02784 or CLLMHNFB_03451

215. Phosphate transport via diffusion (extracellular to periplasm)
   Phosphate [extracellular space] <=> Phosphate [periplasm]
   Genes: CLLMHNFB_00332 or CLLMHNFB_00944 or CLLMHNFB_02056 or CLLMHNFB_02395 or CLLMHNFB_02688 or CLLMHNFB_02784 or CLLMHNFB_03451 or CLLMHNFB_04271

216. Pantothenate transport via diffusion (extracellular to periplasm)
   (R)-Pantothenate [extracellular space] <=> (R)-Pantothenate [periplasm]
   Genes: CLLMHNFB_00332 or CLLMHNFB_00944 or CLLMHNFB_02395 or CLLMHNFB_02688 or CLLMHNFB_02784 or CLLMHNFB_03451

217. Propanal transport via diffusion (extracellular to periplasm)
   Propanal [extracellular space] <=> Propanal [periplasm]
   Genes: CLLMHNFB_00332 or CLLMHNFB_00944 or CLLMHNFB_02395 or CLLMHNFB_02688 or CLLMHNFB_02784 or CLLMHNFB_03451

218. Propionate transport via diffusion
   Propionate (n-C3:0) [extracellular space] <=> Propionate (n-C3:0) [periplasm]
   Genes: CLLMHNFB_00332 or CLLMHNFB_00944 or CLLMHNFB_02056 or CLLMHNFB_02395 or CLLMHNFB_02688 or CLLMHNFB_02784 or CLLMHNFB_03451 or CLLMHNFB_04271

219. 3-phenylpropionate transport via diffusion (extracellular to periplasm)
   Phenylpropanoate [extracellular space] <=> Phenylpropanoate [periplasm]
   Genes: CLLMHNFB_00332 or CLLMHNFB_00944 or CLLMHNFB_02395 or CLLMHNFB_02688 or CLLMHNFB_02784 or CLLMHNFB_03451

220. Phosphonate transport via diffusion (extracellular to periplasm)
   Phosphonate [extracellular space] <=> Phosphonate [periplasm]
   Genes: CLLMHNFB_00332 or CLLMHNFB_00944 or CLLMHNFB_02395 or CLLMHNFB_02688 or CLLMHNFB_02784 or CLLMHNFB_03451

221. L-Prolinylglycine transport via diffusion (extracellular to periplasm)
   L-Prolinylglycine [extracellular space] <=> L-Prolinylglycine [periplasm]
   Genes: CLLMHNFB_00332 or CLLMHNFB_00944 or CLLMHNFB_02395 or CLLMHNFB_02688 or CLLMHNFB_02784 or CLLMHNFB_03451

222. L-proline transport via diffusion (extracellular to periplasm)
   L-Proline [extracellular space] <=> L-Proline [periplasm]
   Genes: CLLMHNFB_00332 or CLLMHNFB_00944 or CLLMHNFB_02395 or CLLMHNFB_02688 or CLLMHNFB_02784 or CLLMHNFB_03451

223. Phospho-L-serine transport via diffusion (extracellular to periplasm)
   O-Phospho-L-serine [extracellular space] <=> O-Phospho-L-serine [periplasm]
   Genes: CLLMHNFB_00332 or CLLMHNFB_00944 or CLLMHNFB_02395 or CLLMHNFB_02688 or CLLMHNFB_02784 or CLLMHNFB_03451

224. Pseudouridine transport via diffusion (extracellular to periplasm)
   Pseudouridine [extracellular space] <=> Pseudouridine [periplasm]
   Genes: CLLMHNFB_00332 or CLLMHNFB_00944 or CLLMHNFB_02395 or CLLMHNFB_02784

225. Putrescine transport via diffusion (extracellular to periplasm)
   Putrescine [extracellular space] <=> Putrescine [periplasm]
   Genes: CLLMHNFB_00332 or CLLMHNFB_00944 or CLLMHNFB_02395 or CLLMHNFB_02688 or CLLMHNFB_02784 or CLLMHNFB_03451

226. Pyridoxamine transport via diffusion (extracellular)
   Pyridoxamine [extracellular space] <=> Pyridoxamine [periplasm]
   Genes: CLLMHNFB_00332 or CLLMHNFB_00944 or CLLMHNFB_02395 or CLLMHNFB_02784

227. Pyridoxine transport via diffusion (extracellular)
   Pyridoxine [extracellular space] <=> Pyridoxine [periplasm]
   Genes: CLLMHNFB_00332 or CLLMHNFB_00944 or CLLMHNFB_02395 or CLLMHNFB_02784

228. Pyridoxal transport via diffusion (extracellular)
   Pyridoxal [extracellular space] <=> Pyridoxal [periplasm]
   Genes: CLLMHNFB_00332 or CLLMHNFB_00944 or CLLMHNFB_02395 or CLLMHNFB_02784

229. Pyruvate transport via diffusion (extracellular to periplasm)
   Pyruvate [extracellular space] <=> Pyruvate [periplasm]
   Genes: CLLMHNFB_00332 or CLLMHNFB_00944 or CLLMHNFB_02056 or CLLMHNFB_02395 or CLLMHNFB_02688 or CLLMHNFB_02784 or CLLMHNFB_03451 or CLLMHNFB_04271

230. Quinate transport via diffusion (extracellular to periplasm)
   Quinate [extracellular space] <=> Quinate [periplasm]
   Genes: CLLMHNFB_00332 or CLLMHNFB_00944 or CLLMHNFB_02395 or CLLMHNFB_02784

231. Ribose 5-phosphate transport via diffusion (extracellular to periplasm)
   Alpha-D-Ribose 5-phosphate [extracellular space] <=> Alpha-D-Ribose 5-phosphate [periplasm]
   Genes: CLLMHNFB_00332 or CLLMHNFB_00944 or CLLMHNFB_02395 or CLLMHNFB_02688 or CLLMHNFB_02784 or CLLMHNFB_03451

232. Raffinose transport transport via diffusion extracellular to periplasm
   Raffinose [extracellular space] <=> Raffinose [periplasm]
   Genes: CLLMHNFB_00332 or CLLMHNFB_00944 or CLLMHNFB_02395 or CLLMHNFB_02784

233. Ribose transport via diffusion (extracellular to periplasm)
   D-Ribose [extracellular space] <=> D-Ribose [periplasm]
   Genes: CLLMHNFB_00332 or CLLMHNFB_00944 or CLLMHNFB_02395 or CLLMHNFB_02688 or CLLMHNFB_02784 or CLLMHNFB_03451

234. L-rhamnose transport via diffusion (extracellular to periplasm)
   L-Rhamnose [extracellular space] <=> L-Rhamnose [periplasm]
   Genes: CLLMHNFB_00332 or CLLMHNFB_00944 or CLLMHNFB_02395 or CLLMHNFB_02688 or CLLMHNFB_02784 or CLLMHNFB_03451

235. D-sorbitol transport via diffusion (extracellular to periplasm)
   D-Sorbitol [extracellular space] <=> D-Sorbitol [periplasm]
   Genes: CLLMHNFB_00332 or CLLMHNFB_00944 or CLLMHNFB_02395 or CLLMHNFB_02688 or CLLMHNFB_02784 or CLLMHNFB_03451

236. Selenate transport via diffusion (extracellular to periplasm)
   Selenate [extracellular space] <=> Selenate [periplasm]
   Genes: CLLMHNFB_00332 or CLLMHNFB_00944 or CLLMHNFB_02395 or CLLMHNFB_02784

237. L-serine transport via diffusion (extracellular to periplasm)
   L-Serine [extracellular space] <=> L-Serine [periplasm]
   Genes: CLLMHNFB_00332 or CLLMHNFB_00944 or CLLMHNFB_02395 or CLLMHNFB_02688 or CLLMHNFB_02784 or CLLMHNFB_03451

238. Shikimate transport via diffusion (extracellular to periplasm)
   Shikimate [extracellular space] <=> Shikimate [periplasm]
   Genes: CLLMHNFB_00332 or CLLMHNFB_00944 or CLLMHNFB_02395 or CLLMHNFB_02688 or CLLMHNFB_02784 or CLLMHNFB_03451

239. Selenite transport via diffusion (extracellular to periplasm)
   Selenite [extracellular space] <=> Selenite [periplasm]
   Genes: CLLMHNFB_00332 or CLLMHNFB_00944 or CLLMHNFB_02395 or CLLMHNFB_02784

240. Sulfite transport via diffusion (extracellular to periplasm)
   Sulfite [extracellular space] <=> Sulfite [periplasm]
   Genes: CLLMHNFB_00332 or CLLMHNFB_00944 or CLLMHNFB_02056 or CLLMHNFB_02395 or CLLMHNFB_02688 or CLLMHNFB_02784 or CLLMHNFB_03451 or CLLMHNFB_04271

241. Sulfate transport via diffusion (extracellular to periplasm)
   Sulfate [extracellular space] <=> Sulfate [periplasm]
   Genes: CLLMHNFB_00332 or CLLMHNFB_00944 or CLLMHNFB_02056 or CLLMHNFB_02395 or CLLMHNFB_02688 or CLLMHNFB_02784 or CLLMHNFB_03451 or CLLMHNFB_04271

242. Spermidine transport via diffusion (extracellular to periplasm)
   Spermidine [extracellular space] <=> Spermidine [periplasm]
   Genes: CLLMHNFB_00332 or CLLMHNFB_00944 or CLLMHNFB_02395 or CLLMHNFB_02688 or CLLMHNFB_02784 or CLLMHNFB_03451

243. Succinate transport via diffusion (extracellular to periplasm)
   Succinate [extracellular space] <=> Succinate [periplasm]
   Genes: CLLMHNFB_00332 or CLLMHNFB_00944 or CLLMHNFB_02395 or CLLMHNFB_02688 or CLLMHNFB_02784 or CLLMHNFB_03451

244. Sucrose transport transport via diffusion (extracellular to periplasm)
   Sucrose [extracellular space] <=> Sucrose [periplasm]
   Genes: CLLMHNFB_00332 or CLLMHNFB_00944 or CLLMHNFB_02395 or CLLMHNFB_02784 or CLLMHNFB_03451

245. Sucrose transport via permease
   Sucrose [periplasm] => Sucrose [cytosol]
   Genes: CLLMHNFB_00982

246. Sulfoaceate transport via diffusion (extracellular to periplasm)
   Sulfoacetate [extracellular space] <=> Sulfoacetate [periplasm]
   Genes: CLLMHNFB_00332 or CLLMHNFB_00944 or CLLMHNFB_02056 or CLLMHNFB_02395 or CLLMHNFB_02688 or CLLMHNFB_02784 or CLLMHNFB_03451 or CLLMHNFB_04271

247. D Tagatose transport via diffusion extracellular to periplasm
   D-Tagatose [extracellular space] <=> D-Tagatose [periplasm]
   Genes: CLLMHNFB_00944 or CLLMHNFB_02395 or CLLMHNFB_02784 or CLLMHNFB_03451

248. D-tartrate transport via diffusion (extracellular to periplasm)
   D-tartrate [extracellular space] <=> D-tartrate [periplasm]
   Genes: CLLMHNFB_00332 or CLLMHNFB_00944 or CLLMHNFB_02395 or CLLMHNFB_02784 or CLLMHNFB_03451

249. Tartrate transport via diffusion (extracellular to periplasm)
   L-tartrate [extracellular space] <=> L-tartrate [periplasm]
   Genes: CLLMHNFB_00332 or CLLMHNFB_00944 or CLLMHNFB_02395 or CLLMHNFB_02688 or CLLMHNFB_02784 or CLLMHNFB_03451

250. Taurine transport via diffusion (extracellular to periplasm)
   Taurine [extracellular space] <=> Taurine [periplasm]
   Genes: CLLMHNFB_00332 or CLLMHNFB_00944 or CLLMHNFB_02056 or CLLMHNFB_02395 or CLLMHNFB_02688 or CLLMHNFB_02784 or CLLMHNFB_03451 or CLLMHNFB_04271

251. Thiocyanate transport via diffusion (extracellular to periplasm)
   Thiocyanate [extracellular space] <=> Thiocyanate [periplasm]
   Genes: CLLMHNFB_00332 or CLLMHNFB_00944 or CLLMHNFB_02395 or CLLMHNFB_02688 or CLLMHNFB_02784 or CLLMHNFB_03451

252. Tetrathionate transport via diffusion extracellular to periplasm
   Tetrathionate [extracellular space] <=> Tetrathionate [periplasm]
   Genes: CLLMHNFB_00944 or CLLMHNFB_02395 or CLLMHNFB_02784 or CLLMHNFB_03451

253. Thymidine transport via diffusion (extracellular to periplasm)
   Thymidine [extracellular space] <=> Thymidine [periplasm]
   Genes: CLLMHNFB_00332 or CLLMHNFB_00944 or CLLMHNFB_02395 or CLLMHNFB_02688 or CLLMHNFB_02784 or CLLMHNFB_03451

254. Thiamine transport via diffusion (extracellular to periplasm)
   Thiamin [extracellular space] <=> Thiamin [periplasm]
   Genes: CLLMHNFB_00332 or CLLMHNFB_00944 or CLLMHNFB_02395 or CLLMHNFB_02688 or CLLMHNFB_02784 or CLLMHNFB_03451

255. Phospho-L-threonine transport via diffusion (extracellular to periplasm)
   L-Threonine O-3-phosphate [extracellular space] <=> L-Threonine O-3-phosphate [periplasm]
   Genes: CLLMHNFB_00332 or CLLMHNFB_00944 or CLLMHNFB_02395 or CLLMHNFB_02688 or CLLMHNFB_02784 or CLLMHNFB_03451

256. L-threonine transport via diffusion (extracellular to periplasm)
   L-Threonine [extracellular space] <=> L-Threonine [periplasm]
   Genes: CLLMHNFB_00332 or CLLMHNFB_00944 or CLLMHNFB_02395 or CLLMHNFB_02688 or CLLMHNFB_02784 or CLLMHNFB_03451

257. Thymine transport via diffusion (extracellular to periplasm)
   Thymine [extracellular space] <=> Thymine [periplasm]
   Genes: CLLMHNFB_00332 or CLLMHNFB_00944 or CLLMHNFB_02395 or CLLMHNFB_02688 or CLLMHNFB_02784 or CLLMHNFB_03451

258. Trimethylamine N-oxide transport via diffusion (extracellular to periplasm)
   Trimethylamine N-oxide [extracellular space] <=> Trimethylamine N-oxide [periplasm]
   Genes: CLLMHNFB_00332 or CLLMHNFB_00944 or CLLMHNFB_02395 or CLLMHNFB_02688 or CLLMHNFB_02784 or CLLMHNFB_03451

259. Trimethylamine transport via diffusion (extracellular to periplasm)
   Trimethylamine [extracellular space] <=> Trimethylamine [periplasm]
   Genes: CLLMHNFB_00332 or CLLMHNFB_00944 or CLLMHNFB_02395 or CLLMHNFB_02688 or CLLMHNFB_02784 or CLLMHNFB_03451

260. Trehalose transport via diffusion (extracellular to periplasm)
   Trehalose [extracellular space] <=> Trehalose [periplasm]
   Genes: CLLMHNFB_00332 or CLLMHNFB_00944 or CLLMHNFB_02395 or CLLMHNFB_02688 or CLLMHNFB_02784 or CLLMHNFB_03451

261. L-tryptophan transport via diffusion (extracellular to periplasm)
   L-Tryptophan [extracellular space] <=> L-Tryptophan [periplasm]
   Genes: CLLMHNFB_00332 or CLLMHNFB_00944 or CLLMHNFB_02395 or CLLMHNFB_02688 or CLLMHNFB_02784 or CLLMHNFB_03451

262. Thiosulfate transport via diffusion (extracellular to periplasm)
   Thiosulfate [extracellular space] <=> Thiosulfate [periplasm]
   Genes: CLLMHNFB_00332 or CLLMHNFB_00944 or CLLMHNFB_02056 or CLLMHNFB_02395 or CLLMHNFB_02688 or CLLMHNFB_02784 or CLLMHNFB_03451 or CLLMHNFB_04271

263. Tetracycline transport via diffusion (extracellular to periplasm)
   Tetracycline [extracellular space] <=> Tetracycline [periplasm]
   Genes: CLLMHNFB_00332 or CLLMHNFB_00944 or CLLMHNFB_02395 or CLLMHNFB_02784

264. Tyramine transport via diffusion (extracellular to periplasm)
   Tyramine [extracellular space] <=> Tyramine [periplasm]
   Genes: CLLMHNFB_00332 or CLLMHNFB_00944 or CLLMHNFB_02395 or CLLMHNFB_02688 or CLLMHNFB_02784 or CLLMHNFB_03451

265. Phopho-L-tyrosine transport via diffusion (extracellular to periplasm)
   Phosphotyrosine [extracellular space] <=> Phosphotyrosine [periplasm]
   Genes: CLLMHNFB_00332 or CLLMHNFB_00944 or CLLMHNFB_02395 or CLLMHNFB_02688 or CLLMHNFB_02784 or CLLMHNFB_03451

266. L-tyrosine transport via diffusion (extracellular to periplasm)
   L-Tyrosine [extracellular space] <=> L-Tyrosine [periplasm]
   Genes: CLLMHNFB_00332 or CLLMHNFB_00944 or CLLMHNFB_02395 or CLLMHNFB_02688 or CLLMHNFB_02784 or CLLMHNFB_03451

267. UDP-N-acetyl-D-glucosamine transport via diffusion (extracellular to periplasm)
   UDP-N-acetyl-D-glucosamine [extracellular space] <=> UDP-N-acetyl-D-glucosamine [periplasm]
   Genes: CLLMHNFB_00332 or CLLMHNFB_00944 or CLLMHNFB_02395 or CLLMHNFB_02688 or CLLMHNFB_02784 or CLLMHNFB_03451

268. UDP-N-acetyl-D-galactosamine transport via diffusion (extracellular to periplasm)
   UDP-N-acetyl-D-galactosamine [extracellular space] <=> UDP-N-acetyl-D-galactosamine [periplasm]
   Genes: CLLMHNFB_00332 or CLLMHNFB_00944 or CLLMHNFB_02395 or CLLMHNFB_02688 or CLLMHNFB_02784 or CLLMHNFB_03451

269. UDPgalactose transport via diffusion (extracellular to periplasm)
   UDPgalactose [extracellular space] <=> UDPgalactose [periplasm]
   Genes: CLLMHNFB_00332 or CLLMHNFB_00944 or CLLMHNFB_02395 or CLLMHNFB_02688 or CLLMHNFB_02784 or CLLMHNFB_03451

270. UDP-D-glucuronate transport via diffusion (extracellular to periplasm)
   UDP-D-glucuronate [extracellular space] <=> UDP-D-glucuronate [periplasm]
   Genes: CLLMHNFB_00332 or CLLMHNFB_00944 or CLLMHNFB_02395 or CLLMHNFB_02688 or CLLMHNFB_02784 or CLLMHNFB_03451

271. UDPglucose transport via diffusion (extracellular to periplasm)
   UDPglucose [extracellular space] <=> UDPglucose [periplasm]
   Genes: CLLMHNFB_00332 or CLLMHNFB_00944 or CLLMHNFB_02395 or CLLMHNFB_02688 or CLLMHNFB_02784 or CLLMHNFB_03451

272. UMP transport via diffusion (extracellular to periplasm)
   UMP [extracellular space] <=> UMP [periplasm]
   Genes: CLLMHNFB_00332 or CLLMHNFB_00944 or CLLMHNFB_02395 or CLLMHNFB_02688 or CLLMHNFB_02784 or CLLMHNFB_03451

273. Uric acid transport
   Urate [extracellular space] <=> Urate [periplasm]
   Genes: CLLMHNFB_00332 or CLLMHNFB_00944 or CLLMHNFB_02395 or CLLMHNFB_02784

274. Uracil transport via diffusion (extracellular to periplasm)
   Uracil [extracellular space] <=> Uracil [periplasm]
   Genes: CLLMHNFB_00332 or CLLMHNFB_00944 or CLLMHNFB_02395 or CLLMHNFB_02688 or CLLMHNFB_02784 or CLLMHNFB_03451

275. Urea transport via diffusion (extracellular to periplasm)
   Urea [extracellular space] <=> Urea [periplasm]
   Genes: CLLMHNFB_00332 or CLLMHNFB_00944 or CLLMHNFB_02395 or CLLMHNFB_02688 or CLLMHNFB_02784 or CLLMHNFB_03451

276. L-valine transport via diffusion (extracellular to periplasm)
   L-Valine [extracellular space] <=> L-Valine [periplasm]
   Genes: CLLMHNFB_00332 or CLLMHNFB_00944 or CLLMHNFB_02056 or CLLMHNFB_02395 or CLLMHNFB_02688 or CLLMHNFB_02784 or CLLMHNFB_03451 or CLLMHNFB_04271

277. Xanthine transport via diffusion (extracellular to periplasm)
   Xanthine [extracellular space] <=> Xanthine [periplasm]
   Genes: CLLMHNFB_00332 or CLLMHNFB_00944 or CLLMHNFB_02395 or CLLMHNFB_02688 or CLLMHNFB_02784 or CLLMHNFB_03451

278. XMP transport via diffusion (extracellular to periplasm)
   Xanthosine 5'-phosphate [extracellular space] <=> Xanthosine 5'-phosphate [periplasm]
   Genes: CLLMHNFB_00332 or CLLMHNFB_00944 or CLLMHNFB_02395 or CLLMHNFB_02688 or CLLMHNFB_02784 or CLLMHNFB_03451

279. Xanthosine transport via diffusion (extracellular to periplasm)
   Xanthosine [extracellular space] <=> Xanthosine [periplasm]
   Genes: CLLMHNFB_00332 or CLLMHNFB_00944 or CLLMHNFB_02395 or CLLMHNFB_02688 or CLLMHNFB_02784 or CLLMHNFB_03451

280. L-xylulose transport via diffusion (extracellular to periplasm)
   L-Xylulose [extracellular space] <=> L-Xylulose [periplasm]
   Genes: CLLMHNFB_00332 or CLLMHNFB_00944 or CLLMHNFB_02395 or CLLMHNFB_02688 or CLLMHNFB_02784 or CLLMHNFB_03451

281. D-xylose transport via diffusion (extracellular to periplasm)
   D-Xylose [extracellular space] <=> D-Xylose [periplasm]
   Genes: CLLMHNFB_00332 or CLLMHNFB_00944 or CLLMHNFB_02395 or CLLMHNFB_02688 or CLLMHNFB_02784 or CLLMHNFB_03451

282. Zinc (Zn+2) transport via diffusion (extracellular to periplasm)
   Zinc [extracellular space] <=> Zinc [periplasm]
   Genes: CLLMHNFB_00332 or CLLMHNFB_00944 or CLLMHNFB_02056 or CLLMHNFB_02395 or CLLMHNFB_02688 or CLLMHNFB_02784 or CLLMHNFB_03451 or CLLMHNFB_04271

Subsystem: Transport, Outer Membrane Porin